Pyrimidine metabolism in Bacillus pseudomycoides DSM 12442
Subsystem of EMBL GEMs Bacillus pseudomycoides DSM 12442, a genome-scale metabolic model of Bacillus pseudomycoides DSM 12442. It holds 5 reactions and 6 genes.
The model file names no subsystems; reactions are grouped by the subsystem or pathway that their identifiers have in BiGG, VMH, KEGG or MetaCyc, so a group may be only a fragment of its pathway.

reaction | equation | compartment | EC | gene rule | PMID
DCMP deaminase | DCMP + H+ + H2O <=> DUMP + Ammonium | cytosol | 3.5.4.12 | BPMYX0001_RS18245 [WP_003200607_1] | -
Pyrimidine-nucleoside phosphorylase (cytosine) | Cytosine + Alpha-D-Ribose 1-phosphate => Cytidine + Phosphate | cytosol | 2.4.2.2 | BPMYX0001_RS08400 [WP_006094518_1] or BPMYX0001_RS17310 [WP_006095880_1] | -
ITP:cytidine 5'-phosphotransferase | Cytidine + ITP => CMP + H+ + IDP | cytosol | 2.7.1.48 | udk [WP_003200515_1] or WP_006094413.1 | -
Pyruvate kinase(5) | H+ + IDP + Phosphoenolpyruvate => ITP + Pyruvate | cytosol | 2.7.1.40 | BPMYX0001_RS14905 [WP_006095597_1] | -
Uridine kinase (ITP:Uridine) | ITP + Uridine => H+ + IDP + UMP | cytosol | 2.7.1.48 | udk [WP_003200515_1] or WP_006094413.1 | -